KBase model GCF_000264455.2: Transport, extracellular
Organism: Tistrella mobilis KA081020-065
3 reactions and 3 genes.
The model file names no subsystems; reactions are grouped by the subsystem or pathway that their identifiers have in BiGG, VMH, KEGG or MetaCyc, so a group may be only a fragment of its pathway.

1. L-lactate reversible transport via proton symport
   H+ [extracellular space] + L-Lactate [extracellular space] ⇌ H+ [cytosol] + L-Lactate [cytosol]
   Genes: TMO_RS00410 and TMO_RS25465

2. phosphate transport in/out via three Na+ symporter, EC 2.A.58.-.-
   Phosphate [extracellular space] + 3 Na+ [extracellular space] ⇌ Phosphate [cytosol] + 3 Na+ [cytosol]
   Genes: TMO_RS25910

3. calcium transport in/out via proton antiporter, EC 2.A.19.-.-
   Ca2+ [extracellular space] + H+ [cytosol] → Ca2+ [cytosol] + H+ [extracellular space]

Genes: TMO_RS00410, TMO_RS25465, TMO_RS25910